Phosphatidylethanolamine Biosynthesis PE(22:4(7Z,10Z,13Z,16Z)/22:5(4Z,7Z,10Z,13Z,16Z)) (SMP0087895, PW088914)

Organism: Rattus norvegicus
Category: Metabolite Pathway / Metabolic
Propagated by homology from PW016618

Summary:
Phosphatidylethanolamines (PE) are a class of phospholipids that incorporate a phosphoric acid headgroup into a diacylglycerol backbone. They are the second most abundant phospholipid in eukaryotic cell membranes, and contrary to phosphatidylcholine, it is concentrated with phosphatidylserine in the cell membrane's inner leaflet. In the visualization, all enzymes that are dark green in colour are membrane-localized. The first pathway synthesizes phosphatidylethanolamine from ethanolamine via the Kennedy pathway. First, the cytosol-localized enzyme choline/ethanolamine kinase catalyzes the conversion of choline into phosphocholine. Second, choline-phosphate cytidylyltransferase, localized to the endoplasmic reticulum membrane, catalyzes the conversion of phosphocholine to CDP-choline. Last, choline/ethanolaminephosphotransferase catalyzes phosphatidylcholine biosynthesis from CDP-choline. It requires either magnesium or manganese ions as cofactors. Phosphatidylethanolamine is also synthesized from phosphatidylserine at the mitochondrial inner membrane by phosphatidylserine decarboxylase. Phosphatidylserine, itself, is synthesized using a base-exchange reaction with phosphatidylcholine. This reaction is catalyzed by phosphatidylserine synthase which is located in the endoplasmic reticulum membrane.

Proteins:
Phosphatidylserine decarboxylase proenzyme, mitochondrial (Pisd, D3ZAW2); Phosphatidylserine synthase 1 (Ptdss1, Q5PQL5); Ethanolamine-phosphate cytidylyltransferase (Pcyt2, O88637); Choline kinase alpha (Chka, Q01134); Cholinephosphotransferase 1 (Chpt1, Q66H21)

Metabolites:
Adenosine diphosphate; Adenosine triphosphate; CDP-Ethanolamine; Carbon dioxide; Choline; Cytidine monophosphate; Cytidine triphosphate; DG(22:4(7Z,10Z,13Z,16Z)/22:5(4Z,7Z,10Z,13Z,16Z)/0:0); Ethanolamine; Hydrogen Ion; L-Serine; O-Phosphoethanolamine; PC(22:4(7Z,10Z,13Z,16Z)/22:5(4Z,7Z,10Z,13Z,16Z)); PE(22:4(7Z,10Z,13Z,16Z)/22:5(4Z,7Z,10Z,13Z,16Z)); PS(22:4(7Z,10Z,13Z,16Z)/22:5(4Z,7Z,10Z,13Z,16Z)); Pyrophosphate

Reactions:
1. PC(22:4(7Z,10Z,13Z,16Z)/22:5(4Z,7Z,10Z,13Z,16Z)) + L-Serine => PS(22:4(7Z,10Z,13Z,16Z)/22:5(4Z,7Z,10Z,13Z,16Z)) + Choline; catalysed by Phosphatidylserine synthase 1 (Ptdss1); EC 2.7.8.-
2. Transport: PS(22:4(7Z,10Z,13Z,16Z)/22:5(4Z,7Z,10Z,13Z,16Z)) [Endoplasmic Reticulum Membrane] => PS(22:4(7Z,10Z,13Z,16Z)/22:5(4Z,7Z,10Z,13Z,16Z)) [Mitochondrial Inner Membrane]
3. PS(22:4(7Z,10Z,13Z,16Z)/22:5(4Z,7Z,10Z,13Z,16Z)) => PE(22:4(7Z,10Z,13Z,16Z)/22:5(4Z,7Z,10Z,13Z,16Z)) + Carbon dioxide; catalysed by Phosphatidylserine decarboxylase proenzyme, mitochondrial (Pisd)
4. Transport: PE(22:4(7Z,10Z,13Z,16Z)/22:5(4Z,7Z,10Z,13Z,16Z)) [Endoplasmic Reticulum Membrane] => PE(22:4(7Z,10Z,13Z,16Z)/22:5(4Z,7Z,10Z,13Z,16Z)) [Mitochondrial Inner Membrane]
5. Ethanolamine + Adenosine triphosphate => Adenosine diphosphate + Hydrogen Ion + O-Phosphoethanolamine; catalysed by Choline/ethanolamine kinase (Chka); EC 2.7.1.82
6. Cytidine triphosphate + O-Phosphoethanolamine => CDP-Ethanolamine + Pyrophosphate; catalysed by Ethanolamine-phosphate cytidylyltransferase (Pcyt2); EC 2.7.7.14
7. DG(22:4(7Z,10Z,13Z,16Z)/22:5(4Z,7Z,10Z,13Z,16Z)/0:0) + CDP-Ethanolamine => Cytidine monophosphate + PE(22:4(7Z,10Z,13Z,16Z)/22:5(4Z,7Z,10Z,13Z,16Z)); catalysed by Cholinephosphotransferase 1 (Chpt1)

Linked pathways:
Phosphatidylcholine Biosynthesis via PC(22:4(7Z,10Z,13Z,16Z)/22:5(4Z,7Z,10Z,13Z,16Z))

References:
PMID 15057822, PMID 15632090, PMID 22673903, PMID 15489334, PMID 6862014, PMID 2618245